L-arginine degradation X (arginine monooxygenase pathway) in an organism or community that the file does not name
Subsystem of MAGs_co_1366 (ParkinsonLab/ChickenGIT_modeling), a genome-scale metabolic model of an organism or community that the file does not name. It holds 8 reactions and 1 gene.

1. Acetamide amidohydrolase (rxn00231_c0), EC 3.5.1.4
   H2O + Acetamide -> NH3 + Acetate  (cytosol)
   Genes: MAGs_co_1366_fna16_3213_1777

2. 2-phenylacetamide amidohydrolase (rxn01843_c0), EC 3.5.1.4
   H2O + H+ + 2-Phenylacetamide -> NH3 + PACT  (cytosol)
   Genes: MAGs_co_1366_fna16_3213_1777

3. Indole-3-acetamide amidohydrolase (rxn02222_c0), EC 3.5.1.4
   H2O + Indole-3-acetamide -> NH3 + Indoleacetate  (cytosol)
   Genes: MAGs_co_1366_fna16_3213_1777

4. 4-Guanidinobutanamide amidohydrolase (rxn02275_c0), EC 3.5.1.4
   H2O + 4-Guanidinobutanamide -> NH3 + 4-Guanidinobutanoate  (cytosol)
   Genes: MAGs_co_1366_fna16_3213_1777

5. AMID5 (rxn03839_c0), EC 3.5.1.4
   H2O + Acrylamide -> NH3 + Acrylate  (cytosol)
   Genes: MAGs_co_1366_fna16_3213_1777

6. Acylamide aminohydrolase (rxn03869_c0), EC 3.5.1.4
   H2O + Benzamide -> NH3 + Benzoate  (cytosol)
   Genes: MAGs_co_1366_fna16_3213_1777

7. Monocarboxylic acid amide amidohydrolase (rxn06522_c0), EC 3.5.1.4
   H2O + Monocarboxylic acid amide -> NH3 + Carboxylic acid  (cytosol)
   Genes: MAGs_co_1366_fna16_3213_1777

8. Nicotinamidase (rxn38279_c0), EC 3.5.1.4
   H2O + Nicotinamide -> NH3 + Niacin  (cytosol)
   Genes: MAGs_co_1366_fna16_3213_1777